Phenylalanine, tyrosine and tryptophan biosynthesis - Shewanella sp. Pdp11
KEGG pathway shep00400
Organism: Shewanella sp. Pdp11 (Prokaryotes > Bacteria > other Gammaproteobacteria > Shewanella)
The steps and any description are KEGG's general ones. This genome's genes are matched to them by orthology.
Only part of this genome's gene assignments is listed here.
Class: Metabolism > Amino acid metabolism

Tyrosine biosynthesis, chorismate => HPP => tyrosine (module M00025, partly present)
Step 1: Chorismate <=> Prephenate (R01715, EC 5.4.99.5). Catalysed by chorismate mutase / prephenate dehydrogenase: tyrA (AYJ58_09035).
Step 2: Prephenate <=> 3-(4-Hydroxyphenyl)pyruvate. Prephenate + NAD+ <=> 3-(4-Hydroxyphenyl)pyruvate + CO2 + NADH + H+ (R01728, EC 1.3.1.12). Catalysed by chorismate mutase / prephenate dehydrogenase: tyrA.
Step 3: 3-(4-Hydroxyphenyl)pyruvate <=> L-Tyrosine. Reaction R00734.

Further reactions
- Shikimate => Shikimate 3-phosphate. ATP + Shikimate <=> ADP + Shikimate 3-phosphate (R02412, EC 2.7.1.71). Catalysed by shikimate kinase: aroK (AYJ58_04085).
- 5-O-(1-Carboxyvinyl)-3-phosphoshikimate => Chorismate. 5-O-(1-Carboxyvinyl)-3-phosphoshikimate <=> Chorismate + Orthophosphate (R01714, EC 4.2.3.5). Catalysed by chorismate synthase: AYJ58_16050.
- L-Phenylalanine => L-Tyrosine. Tetrahydrobiopterin + L-Phenylalanine + Oxygen <=> Dihydrobiopterin + L-Tyrosine + H2O (R01795, EC 1.14.16.1). Catalysed by phenylalanine-4-hydroxylase: phhA (AYJ58_10175).

Modules complete in this genome
- Shikimate pathway, phosphoenolpyruvate + erythrose-4P => chorismate (M00022)
- Phenylalanine biosynthesis, chorismate => phenylpyruvate => phenylalanine (M00024)
